KBase model GCF_000204255.1: Citrate cycle (TCA cycle)
Organism: Chlamydia psittaci 6BC
6 reactions and 7 genes.
The model file names no subsystems; reactions are grouped by the subsystem or pathway that their identifiers have in BiGG, VMH, KEGG or MetaCyc, so a group may be only a fragment of its pathway.

- NAD + L-Malate ⇌ NADH + Oxaloacetate + H+ in the cytosol. (S)-malate:NAD+ oxidoreductase (EC 1.1.1.299, 1.1.1.37), encoded by G5O_RS08805. KEGG R00342.
- ATP + CoA + Succinate ⇌ ADP + Phosphate + Succinyl-CoA in the cytosol. Succinate:CoA ligase (ADP-forming) (EC 6.2.1.5), encoded by sucC and sucD. KEGG R00405.
- Succinyl-CoA + Dihydrolipoamide ⇌ CoA + S-Succinyldihydrolipoamide in the cytosol. succinyl-CoA:enzyme N6-(dihydrolipoyl)lysine S-succinyltransferase (EC 2.3.1.61), encoded by sucB and G5O_RS06280. KEGG R02570.
- Lipoamide + 3-Carboxy-1-hydroxypropyl-ThPP ⇌ TPP + S-Succinyldihydrolipoamide in the cytosol. 3-Carboxy-1-hydroxypropyl-ThPP:lipoamde (EC 1.2.4.2), encoded by G5O_RS07260. KEGG R03316.
- 2-Oxoglutarate + TPP + H+ → CO2 + 3-Carboxy-1-hydroxypropyl-ThPP in the cytosol. 2-Oxoglutarate:Thiamin diphosphate 2-oxidoreductase(decarboxylating (EC 1.2.4.2), encoded by G5O_RS07260. KEGG R00621.
- L-Malate ⇌ H2O + Fumarate in the cytosol. (S)-malate hydro-lyase (fumarate-forming) (EC 4.2.1.2), encoded by fumC. KEGG R01082.

Genes: G5O_RS07260, sucB, G5O_RS06280, G5O_RS08805, sucC, sucD, fumC